filtered-Reactions.tbl (DriesClose/Validation-PaRMMoSaHN): PWY-8275
Organism: an organism or community that the file does not name
3 reactions and 9 genes.

- CO2 + H+ + Acetyl-CoA + 2 Reducedferredoxin <-> Pyruvate + CoA + 2 Oxidizedferredoxin in the cytosol. pyruvate ferredoxin oxidoreductase (EC 1.2.7.1, 1.2.7.2), encoded by OCPOBL_25175.
- Pyruvate + 2 H+ + CoA + FMN -> CO2 + Acetyl-CoA + FMNH2 in the cytosol. PDH2 (EC 1.2.7.1, 1.2.7.2), encoded by OCPOBL_25175.
- CoA + 2-Oxobutyrate + 2 Oxidizedferredoxin -> CO2 + H+ + Propionyl-CoA + 2 Reducedferredoxin in the cytosol. 2-oxobutanoate:ferredoxin 2-oxidoreductase (CoA-propionylating) (EC 1.2.7.1, 1.2.7.2), encoded by (OCPOBL_00450 or OCPOBL_19105 or OCPOBL_28265) and (OCPOBL_00455 or OCPOBL_19100 or OCPOBL_28270) and (OCPOBL_03960 or OCPOBL_26950) and OCPOBL_25175.

Genes: OCPOBL_25175, OCPOBL_00450, OCPOBL_19105, OCPOBL_28265, OCPOBL_00455, OCPOBL_19100, OCPOBL_28270, OCPOBL_03960, OCPOBL_26950